# Valine, leucine and isoleucine biosynthesis - Dietzia sp. DQ12-45-1b
KEGG pathway did00290
Organism: Dietzia sp. DQ12-45-1b (Prokaryotes > Bacteria > Actinomycetota > Dietzia)
Derived from the reference map by orthology, which does not show that the pathway is active here.
Only part of this genome's gene assignments is listed here.
Class: Metabolism > Amino acid metabolism

Reactions:
- Pyruvate => (S)-2-Acetolactate. (S)-2-Acetolactate + CO2 <=> 2 Pyruvate (R00226, EC 2.2.1.6). Catalysed by acetolactate synthase I/II/III large subunit: GJR88_03006.
- 2-Oxobutanoate => (S)-2-Aceto-2-hydroxybutanoate. Pyruvate + 2-Oxobutanoate <=> (S)-2-Aceto-2-hydroxybutanoate + CO2 (R08648, EC 2.2.1.6). Catalysed by acetolactate synthase I/II/III large subunit: GJR88_03006.

Modules complete in this genome:
- Valine/isoleucine biosynthesis, pyruvate => valine / 2-oxobutanoate => isoleucine (M00019)
- Isoleucine biosynthesis, threonine => 2-oxobutanoate => isoleucine (M00570)
